One subsystem of GCA_025147485.1 (dienerlab/2026_strain_course), a genome-scale metabolic model of an organism or community that the file does not name: 3 reactions and 5 genes.

reaction | equation | compartment | EC | gene rule | PMID
UDPglucose 4-epimerase | UDP-glucose <-> UDP-galactose | cytosol | 5.1.3.2 | CP102263_1_1825 or CP102263_1_2609 or CP102263_1_2772 or CP102263_1_2796 or CP102263_1_3311 | -
UDP-N-acetyl-D-glucosamine 4-epimerase | UDP-N-acetylglucosamine <-> UDP-N-acetyl-D-galactosamine | cytosol | 5.1.3.2 | CP102263_1_1825 or CP102263_1_2609 or CP102263_1_2796 | -
dTDPglucose 4-epimerase | dTDPglucose <-> dTDP-galactose | cytosol | 5.1.3.2 | CP102263_1_1825 or CP102263_1_2609 or CP102263_1_2772 or CP102263_1_2796 or CP102263_1_3311 | -

Genes: CP102263_1_1825, CP102263_1_2609, CP102263_1_2772, CP102263_1_2796, CP102263_1_3311

Subsystem: mycolyl-arabinogalactan-peptidoglycan complex biosynthesis